One subsystem of GCA_001729785.1 (dienerlab/2026_strain_course), a genome-scale metabolic model of an organism or community that the file does not name: 3 reactions and 2 genes.

reaction | equation | compartment | EC | gene rule | PMID
2-methyl-4-amino-5-hydroxymethylpyrimidine-diphosphate:4-methyl-5-(2-phosphoethyl)-thiazole 2-methyl-4-aminopyridine-5-methenyltransferase | 4-Methyl-5--2-phosphoethyl-thiazole + 4-Amino-2-methyl-5-diphosphomethylpyrimidine -> PPi + Thiamine phosphate | cytosol | 2.5.1.3 | CP017183_1_249 | -
ATP:thiamin-phosphate phosphotransferase | H+ + ATP + Thiamine phosphate -> TPP + ADP | cytosol | 2.7.4.16 | CP017183_1_934 | -
thiamine-phosphate diphosphorylase | H+ + 4-Amino-2-methyl-5-diphosphomethylpyrimidine + 2-(2-Carboxy-4-methylthiazol-5-yl)ethyl phosphate -> PPi + CO2 + Thiamine phosphate | cytosol | 2.5.1.3 | CP017183_1_249 | -

Subsystem: thiamine diphosphate biosynthesis II (Bacillus)